Metabolic pathways - Brucella melitensis M28 (part 5 of 6)
KEGG pathway bmz01100
Organism: Brucella melitensis M28 (Prokaryotes > Bacteria > Alphaproteobacteria > Brucella)
Genes are placed on KEGG's reference pathway by orthology. The organism may not use every step.
Only part of this genome's gene assignments is listed here.

Further reactions
* Nitrate <=> Nitrite. Nitrate + Hydroquinone <=> Nitrite + Quinone + H2O (R09497, EC 1.7.5.1). Catalysed by nitrate reductase / nitrite oxidoreductase, alpha subunit: narG; nitrate reductase / nitrite oxidoreductase, beta subunit: narH; nitrate reductase gamma subunit: narI.
* D-Glucose 1-phosphate <=> D-Glucose 6-phosphate (R08639, EC 5.4.2.2). Catalysed by phosphoglucomutase: BM28_A0060.
* Hexadecanoic acid <=> Palmitoyl-CoA. ATP + Hexadecanoic acid + CoA <=> AMP + Palmitoyl-CoA + Diphosphate (R01280, EC 6.2.1.3). Catalysed by long-chain-fatty-acid---CoA ligase: BM28_A0320.
* Ubiquinone + NADH + H+ => Ubiquinol + NAD+. Ubiquinone + NADH + H+ + 4 H+ <=> Ubiquinol + NAD+ + 4 H+ (R11945, EC 7.1.1.2). Catalysed by NADH-quinone oxidoreductase subunit A: nuoA (BM28_A0814); NADH-quinone oxidoreductase subunit C: nuoC (BM28_A0816); NADH-quinone oxidoreductase subunit D: nuoD (BM28_A0817); NADH-quinone oxidoreductase subunit E: nuoE (BM28_A0818); NADH-quinone oxidoreductase subunit G: nuoG (BM28_A0820); NADH-quinone oxidoreductase subunit H: nuoH (BM28_A0821); NADH-quinone oxidoreductase subunit I: nuoI (BM28_A0822); NADH-quinone oxidoreductase subunit J: nuoJ (BM28_A0823); NADH-quinone oxidoreductase subunit K: nuoK (BM28_A0824); NADH-quinone oxidoreductase subunit L: nuoL (BM28_A0825); NADH-quinone oxidoreductase subunit M: nuoM (BM28_A0826); NADH-quinone oxidoreductase subunit N: BM28_A0827.
* D-Ribose 5-phosphate <=> 5-Phospho-alpha-D-ribose 1-diphosphate. ATP + D-Ribose 5-phosphate <=> AMP + 5-Phospho-alpha-D-ribose 1-diphosphate (R01049, EC 2.7.6.1). Catalysed by ribose-phosphate pyrophosphokinase: BM28_A1540.
* 2-Oxoadipate <=> Glutaryl-CoA. 2-Oxoadipate + CoA + NAD+ <=> Glutaryl-CoA + CO2 + NADH + H+ (R01933, EC 1.2.1.-). Catalysed by dihydrolipoyl dehydrogenase: lpdA, BM28_A1909, BM28_B0500; 2-oxoglutarate dehydrogenase E2 component (dihydrolipoamide succinyltransferase): sucB.
* (3R)-3-Hydroxyoctadecanoyl-[acyl-carrier protein] <=> (2E)-Octadecenoyl-[acp]. (3R)-3-Hydroxyoctadecanoyl-[acyl-carrier protein] <=> (2E)-Octadecenoyl-[acp] + H2O (R07764, EC 2.3.1.-, 4.2.1.-). Catalysed by 3-hydroxyacyl-[acyl-carrier-protein] dehydratase: fabZ.
* Retinol <=> Retinal. Retinol + NAD+ <=> Retinal + NADH + H+ (R02124, EC 1.1.1.1). Catalysed by alcohol dehydrogenase: BM28_A0859, BM28_B0702; S-(hydroxymethyl)glutathione dehydrogenase / alcohol dehydrogenase: BM28_A0140; alcohol dehydrogenase, propanol-preferring: BM28_A0213, BM28_A1071.
* CoA <=> Acyl-carrier protein. CoA + Apo-[acyl-carrier protein] <=> Adenosine 3',5'-bisphosphate + Acyl-carrier protein (R01625, EC 2.7.8.7). Catalysed by holo-[acyl-carrier protein] synthase: acpS (BM28_A0670).
* Pantetheine 4'-phosphate <=> Dephospho-CoA. Dephospho-CoA + H2O <=> Pantetheine 4'-phosphate + AMP (R03036, EC 3.6.1.9). Catalysed by nucleoside triphosphate diphosphatase: mazG (BM28_A1077).
* Acetoacetyl-CoA <=> Acetoacetate. ATP + Acetoacetate + CoA <=> AMP + Diphosphate + Acetoacetyl-CoA (R01357, EC 6.2.1.16). Catalysed by acetoacetyl-CoA synthetase: BM28_A0022.
* Acetoacetyl-CoA <=> (S)-3-Hydroxybutanoyl-CoA. (S)-3-Hydroxybutanoyl-CoA + NADP+ <=> Acetoacetyl-CoA + NADPH + H+ (R01976, EC 1.1.1.157). Catalysed by 3-hydroxybutyryl-CoA dehydrogenase: BM28_A1957, BM28_B0217.
* (S)-3-Hydroxybutanoyl-CoA <=> (R)-3-Hydroxybutanoyl-CoA (R03276, EC 5.1.2.3). Catalysed by 3-hydroxyacyl-CoA dehydrogenase / enoyl-CoA hydratase / 3-hydroxybutyryl-CoA epimerase: BM28_B0761.
* 3-Oxopropanoate <=> beta-Alanine. L-Alanine + 3-Oxopropanoate <=> Pyruvate + beta-Alanine (R00907, EC 2.6.1.18). Catalysed by beta-alanine--pyruvate transaminase: BM28_B0893.
* Propanoyl-CoA <=> Enzyme N6-(S-propyldihydrolipoyl)lysine. Propanoyl-CoA + Enzyme N6-(dihydrolipoyl)lysine <=> CoA + Enzyme N6-(S-propyldihydrolipoyl)lysine (R10998, EC 2.3.1.168). Catalysed by 2-oxoisovalerate dehydrogenase E2 component (dihydrolipoyl transacylase): BM28_B0499.
* L-Glutamate <=> L-Glutamine. L-Glutamine + H2O <=> L-Glutamate + Ammonia (R00256, EC 3.5.1.2, 6.3.5.5). Catalysed by glutaminase: BM28_B0331; carbamoyl-phosphate synthase large subunit: carB; carbamoyl-phosphate synthase small subunit: carA; phosphoribosylformylglycinamidine synthase subunit PurQ / glutaminase: BM28_A0849.
* L-Glutamate <=> D-Glutamate (R00260, EC 5.1.1.3). Catalysed by glutamate racemase: murI (BM28_A1202).
* 2-Oxoglutarate <=> L-Glutamate. 2 L-Glutamate + NADP+ <=> L-Glutamine + 2-Oxoglutarate + NADPH + H+ (R00114, EC 1.4.1.13). Catalysed by glutamate synthase (NADPH) large chain: BM28_B0054; glutamate synthase (NADPH) small chain: gltD.
* 2-Oxoglutarate <=> L-Glutamate. L-Glutamate + NAD+ + H2O <=> 2-Oxoglutarate + Ammonia + NADH + H+ (R00243, EC 1.4.1.2). Catalysed by glutamate dehydrogenase: BM28_A1813.
* Glyoxylate <=> Glycolate. Glycolate + NADP+ <=> Glyoxylate + NADPH + H+ (R00465, EC 1.1.1.79). Catalysed by glyoxylate/hydroxypyruvate reductase: BM28_A0005.
* (4R)-4-Hydroxy-2-oxoglutarate <=> L-erythro-4-Hydroxyglutamate. L-erythro-4-Hydroxyglutamate + 2-Oxoglutarate <=> (4R)-4-Hydroxy-2-oxoglutarate + L-Glutamate (R05052, EC 2.6.1.1). Catalysed by aspartate aminotransferase: BM28_A1503.
* (4R)-4-Hydroxy-2-oxoglutarate <=> L-erythro-4-Hydroxyglutamate. D-Aspartate + (4R)-4-Hydroxy-2-oxoglutarate <=> Oxaloacetate + L-erythro-4-Hydroxyglutamate (R05053, EC 2.6.1.21). Catalysed by D-alanine transaminase: BM28_B0903.
* Glyoxylate <=> Glycolate. Glycolate + Acceptor <=> Glyoxylate + Reduced acceptor (R00476, EC 1.1.99.14). Catalysed by glycolate dehydrogenase FAD-linked subunit: BM28_B0175; glycolate dehydrogenase FAD-binding subunit: BM28_B0176; glycolate dehydrogenase iron-sulfur subunit: BM28_B0177.
* Pyruvate <=> (S)-Lactate. (S)-Lactate + 2 Ferricytochrome c <=> Pyruvate + 2 Ferrocytochrome c + 2 H+ (R00196, EC 1.1.2.3). Catalysed by L-lactate dehydrogenase (cytochrome): BM28_B0886.
* Acetate <=> Acetyl adenylate. ATP + Acetate <=> Diphosphate + Acetyl adenylate (R00316, EC 6.2.1.1). Catalysed by acetyl-CoA synthetase: acsA, BM28_B0427.
* Acetyl adenylate <=> Acetyl-CoA. Acetyl adenylate + CoA <=> AMP + Acetyl-CoA (R00236, EC 6.2.1.1). Catalysed by acetyl-CoA synthetase: acsA, BM28_B0427.
* Acetaldehyde <=> Acetate. Acetaldehyde + NAD+ + H2O <=> Acetate + NADH + H+ (R00710, EC 1.2.1.3). Catalysed by aldehyde dehydrogenase (NAD+): BM28_B0642, BM28_B0992, BM28_B1034.
* Acetaldehyde <=> Acetate. Acetaldehyde + NADP+ + H2O <=> Acetate + NADPH + H+ (R00711, EC 1.2.1.-). Catalysed by aldehyde dehydrogenase: BM28_A0212.
* alpha-D-Ribose 1-methylphosphonate 5-triphosphate <=> alpha-D-Ribose 1-methylphosphonate 5-phosphate. alpha-D-Ribose 1-methylphosphonate 5-triphosphate + H2O <=> alpha-D-Ribose 1-methylphosphonate 5-phosphate + Diphosphate (R10186, EC 3.6.1.63). Catalysed by alpha-D-ribose 1-methylphosphonate 5-triphosphate diphosphatase: phnM (BM28_A0868).
* alpha-D-Ribose 1,2-cyclic phosphate 5-phosphate <=> D-Ribose 1,5-bisphosphate. alpha-D-Ribose 1,2-cyclic phosphate 5-phosphate + H2O <=> D-Ribose 1,5-bisphosphate (R10205, EC 3.1.4.55). Catalysed by phosphoribosyl 1,2-cyclic phosphate phosphodiesterase: BM28_A1007.
* D-Ribose 1,5-bisphosphate <=> 5-Phospho-alpha-D-ribose 1-diphosphate. D-Ribose 1,5-bisphosphate + ATP <=> 5-Phospho-alpha-D-ribose 1-diphosphate + ADP (R06836, EC 2.7.4.23). Catalysed by ribose 1,5-bisphosphokinase: BM28_A1111.
* (S)-Lactate <=> Lactoyl-CoA. Lactoyl-CoA + Propanoate <=> (S)-Lactate + Propanoyl-CoA (R01449, EC 2.8.3.1). Catalysed by propionate CoA-transferase: BM28_A2033.
* Pyruvate <=> (R)-Lactate. (R)-Lactate + 2 Ferricytochrome c <=> Pyruvate + 2 Ferrocytochrome c + 2 H+ (R00197, EC 1.1.2.4). Catalysed by D-lactate dehydrogenase (cytochrome): BM28_A1423.
* Pyruvate <=> Acetyl-CoA. Pyruvate + CoA + NAD+ <=> Acetyl-CoA + CO2 + NADH + H+ (R00209, EC 1.2.1.104). Catalysed by pyruvate dehydrogenase E1 component subunit alpha: pdhA (BM28_A1137); pyruvate dehydrogenase E1 component subunit beta: BM28_A1136; dihydrolipoyl dehydrogenase: lpdA, BM28_A1909, BM28_B0500; pyruvate dehydrogenase E2 component (dihydrolipoyllysine-residue acetyltransferase): BM28_A1135, BM28_B0036.
* L-Cysteate <=> 3-Sulfopyruvate. L-Cysteate + 2-Oxoglutarate <=> 3-Sulfopyruvate + L-Glutamate (R02433, EC 2.6.1.1). Catalysed by aspartate aminotransferase: BM28_A1503.
* Pyruvate <=> D-Alanine. D-Alanine + 2-Oxoglutarate <=> Pyruvate + D-Glutamate (R01148, EC 2.6.1.21). Catalysed by D-alanine transaminase: BM28_B0903.
* Pyruvate <=> D-Alanine. D-Amino acid + Pyruvate <=> 2-Oxo acid + D-Alanine (R01344, EC 2.6.1.21). Catalysed by D-alanine transaminase: BM28_B0903.
* Pyruvate <=> Mercaptopyruvate. Mercaptopyruvate + Thioredoxin <=> Hydrogen sulfide + Pyruvate + Thioredoxin disulfide (R03105, EC 2.8.1.2). Catalysed by thiosulfate/3-mercaptopyruvate sulfurtransferase: BM28_A1065.
* 3-Sulfinylpyruvate <=> 3-Sulfino-L-alanine. 3-Sulfino-L-alanine + 2-Oxoglutarate <=> 3-Sulfinylpyruvate + L-Glutamate (R02619, EC 2.6.1.1). Catalysed by aspartate aminotransferase: BM28_A1503.
* 3-Sulfino-L-alanine <=> Hypotaurine. 3-Sulfino-L-alanine <=> Hypotaurine + CO2 (R02466, EC 4.1.1.15). Catalysed by glutamate decarboxylase: gadB.
* Taurine <=> L-Cysteate. L-Cysteate <=> Taurine + CO2 (R01682, EC 4.1.1.15). Catalysed by glutamate decarboxylase: gadB.
* Mercaptopyruvate <=> L-Cysteine. L-Cysteine + 2-Oxoglutarate <=> Mercaptopyruvate + Glutamate (R00896, EC 2.6.1.1). Catalysed by aspartate aminotransferase: BM28_A1503.
* Phosphoenolpyruvate <=> Pyruvate. Nucleoside triphosphate + Pyruvate <=> NDP + Phosphoenolpyruvate (R02320, EC 2.7.1.40). Catalysed by pyruvate kinase: BM28_A1748.
* Glyoxylate <=> Glycolate. Glycolate + NAD+ <=> Glyoxylate + NADH + H+ (R00717, EC 1.1.1.26). Catalysed by glyoxylate reductase: BM28_A2165.
* 2-Oxoglutarate <=> Succinyl-CoA. 2-Oxoglutarate + CoA + NAD+ <=> Succinyl-CoA + CO2 + NADH + H+ (R08549, EC 1.2.1.105). Catalysed by 2-oxoglutarate dehydrogenase E1 component: sucA; dihydrolipoyl dehydrogenase: lpdA, BM28_A1909, BM28_B0500; 2-oxoglutarate dehydrogenase E2 component (dihydrolipoamide succinyltransferase): sucB.
* D-Glutamate <=> D-Glutamine. D-Glutamine + H2O <=> D-Glutamate + Ammonia (R01579, EC 3.5.1.2). Catalysed by glutaminase: BM28_B0331; phosphoribosylformylglycinamidine synthase subunit PurQ / glutaminase: BM28_A0849.
* 2-Hydroxy-6-oxoocta-2,4,7-trienoate <=> 3-Vinylcatechol. 3-Vinylcatechol + Oxygen <=> 2-Hydroxy-6-oxoocta-2,4,7-trienoate (R05404, EC 1.13.11.2). Catalysed by catechol 2,3-dioxygenase: BM28_A0855.
* 2-Methylpropanoyl-CoA <=> 2-Methylprop-2-enoyl-CoA. 2-Methylpropanoyl-CoA + Acceptor <=> 2-Methylprop-2-enoyl-CoA + Reduced acceptor (R02661, EC 1.3.8.1). Catalysed by butyryl-CoA dehydrogenase: BM28_B0424.
* 2-Methylprop-2-enoyl-CoA <=> (S)-3-Hydroxyisobutyryl-CoA. 2-Methylprop-2-enoyl-CoA + H2O <=> (S)-3-Hydroxyisobutyryl-CoA (R04224, EC 4.2.1.17). Catalysed by enoyl-CoA hydratase: BM28_A2172, BM28_B0216, BM28_B1081; 3-hydroxyacyl-CoA dehydrogenase / enoyl-CoA hydratase / 3-hydroxybutyryl-CoA epimerase: BM28_B0761.
* (S)-3-Hydroxyisobutyrate <=> (S)-Methylmalonate semialdehyde. (S)-3-Hydroxyisobutyrate + NAD+ <=> (S)-Methylmalonate semialdehyde + NADH + H+ (R05066, EC 1.1.1.31). Catalysed by 3-hydroxyisobutyrate dehydrogenase: mmsB (BM28_A1326).
* (S)-Methylmalonate semialdehyde <=> Propanoyl-CoA. (S)-Methylmalonate semialdehyde + CoA + NAD+ <=> Propanoyl-CoA + CO2 + NADH + H+ (R00935, EC 1.2.1.27). Catalysed by malonate-semialdehyde dehydrogenase (acetylating) / methylmalonate-semialdehyde dehydrogenase: mmsA.
* (S)-Methylmalonate semialdehyde <=> Methylmalonate. (S)-Methylmalonate semialdehyde + NAD+ + H2O <=> Methylmalonate + NADH + H+ (R03869, EC 1.2.1.3). Catalysed by aldehyde dehydrogenase (NAD+): BM28_B0642, BM28_B0992, BM28_B1034.
* (S)-Methylmalonate semialdehyde <=> L-3-Aminoisobutanoate. L-Alanine + (S)-Methylmalonate semialdehyde <=> Pyruvate + L-3-Aminoisobutanoate (R04187, EC 2.6.1.18). Catalysed by beta-alanine--pyruvate transaminase: BM28_B0893.
* 2-Methylpropanoyl-CoA <=> [Dihydrolipoyllysine-residue (2-methylpropanoyl)transferase] S-(2-methylpropanoyl)dihydrolipoyllysine. 2-Methylpropanoyl-CoA + Enzyme N6-(dihydrolipoyl)lysine <=> CoA + [Dihydrolipoyllysine-residue (2-methylpropanoyl)transferase] S-(2-methylpropanoyl)dihydrolipoyllysine (R02662, EC 2.3.1.168). Catalysed by 2-oxoisovalerate dehydrogenase E2 component (dihydrolipoyl transacylase): BM28_B0499.
* D-Phenylalanine <=> Phenylpyruvate. D-Phenylalanine + H2O + Quinone <=> Phenylpyruvate + Ammonia + Hydroquinone (R01374, EC 1.4.5.1). Catalysed by D-amino-acid dehydrogenase: dadA (BM28_B0890).
* D-Phenylalanine <=> Phenylpyruvate. D-Phenylalanine + 2-Oxoglutarate <=> Phenylpyruvate + D-Glutamate (R01582, EC 2.6.1.21). Catalysed by D-alanine transaminase: BM28_B0903.
* Itaconate <=> Itaconyl-CoA. ATP + Itaconate + CoA <=> ADP + Orthophosphate + Itaconyl-CoA (R02404, EC 6.2.1.5). Catalysed by succinyl-CoA synthetase beta subunit: sucC.
* Glycerone phosphate <=> Methylglyoxal. Glycerone phosphate <=> Methylglyoxal + Orthophosphate (R01016, EC 4.2.3.3). Catalysed by methylglyoxal synthase: mgsA (BM28_B1024).
* 2-Deoxy-5-keto-D-gluconic acid 6-phosphate <=> 2-Deoxy-5-keto-D-gluconic acid. 2-Deoxy-5-keto-D-gluconic acid + ATP <=> 2-Deoxy-5-keto-D-gluconic acid 6-phosphate + ADP (R05661, EC 2.7.1.92). Catalysed by 5-dehydro-2-deoxygluconokinase: BM28_B0683.
* GTP <=> GMP. GTP + H2O <=> GMP + Diphosphate (R00426, EC 3.6.1.9). Catalysed by nucleoside triphosphate diphosphatase: mazG.
* GTP <=> Guanosine 3'-diphosphate 5'-triphosphate. ATP + GTP <=> AMP + Guanosine 3'-diphosphate 5'-triphosphate (R00429, EC 2.7.6.5). Catalysed by GTP diphosphokinase / guanosine-3',5'-bis(diphosphate) 3'-diphosphatase: BM28_A0663.
* Guanosine 3'-diphosphate 5'-triphosphate <=> Guanosine 3',5'-bis(diphosphate). Guanosine 3'-diphosphate 5'-triphosphate + H2O <=> Guanosine 3',5'-bis(diphosphate) + Orthophosphate (R03409, EC 3.6.1.11, 3.6.1.40). Catalysed by exopolyphosphatase / guanosine-5'-triphosphate,3'-diphosphate pyrophosphatase: BM28_A0761, BM28_B0652.
* Guanosine 3',5'-bis(diphosphate) <=> GDP. Guanosine 3',5'-bis(diphosphate) + H2O <=> GDP + Diphosphate (R00336, EC 3.1.7.2). Catalysed by GTP diphosphokinase / guanosine-3',5'-bis(diphosphate) 3'-diphosphatase: BM28_A0663.
* GDP <=> GTP. GTP + Pyruvate <=> GDP + Phosphoenolpyruvate (R00430, EC 2.7.1.40). Catalysed by pyruvate kinase: BM28_A1748.
* Guanine <=> GMP. GMP + Diphosphate <=> Guanine + 5-Phospho-alpha-D-ribose 1-diphosphate (R01229, EC 2.4.2.22, 2.4.2.8). Catalysed by hypoxanthine phosphoribosyltransferase: BM28_A1973; xanthine phosphoribosyltransferase: BM28_A1057.
* Xanthine <=> Xanthosine 5'-phosphate. Xanthosine 5'-phosphate + Diphosphate <=> Xanthine + 5-Phospho-alpha-D-ribose 1-diphosphate (R02142, EC 2.4.2.22, 2.4.2.8). Catalysed by hypoxanthine phosphoribosyltransferase: BM28_A1973; xanthine phosphoribosyltransferase: BM28_A1057.
* Xanthosine 5'-phosphate <=> Xanthosine. Xanthosine 5'-phosphate + H2O <=> Xanthosine + Orthophosphate (R02719, EC 3.1.3.5). Catalysed by 5'/3'-nucleotidase: surE.
* dGTP <=> dGMP. dGTP + H2O <=> dGMP + Diphosphate (R01855, EC 3.6.1.-). Catalysed by XTP/dITP diphosphohydrolase: BM28_A0187.
* dGTP <=> Deoxyguanosine. dGTP + H2O <=> Deoxyguanosine + Triphosphate (R01856, EC 3.1.5.1). Catalysed by dGTPase: BM28_A0883.
* Deoxyguanosine <=> dGMP. dGMP + H2O <=> Deoxyguanosine + Orthophosphate (R01968, EC 3.1.3.5, 3.1.3.89). Catalysed by 5'/3'-nucleotidase: surE; 5'-nucleotidase: BM28_A0676.
* Dihydrofolate <=> Folate. Dihydrofolate + NAD+ <=> Folate + NADH + H+ (R02235, EC 1.5.1.3). Catalysed by dihydrofolate reductase: folA.
* Folate <=> Tetrahydrofolate. Tetrahydrofolate + 2 NAD+ <=> Folate + 2 NADH + 2 H+ (R00937, EC 1.5.1.3). Catalysed by dihydrofolate reductase: folA.
* Tetrahydrofolate <=> 10-Formyltetrahydrofolate. 10-Formyltetrahydrofolate + H2O <=> Formate + Tetrahydrofolate (R00944, EC 3.5.1.10). Catalysed by formyltetrahydrofolate deformylase: purU (BM28_B0874).
* Folinic acid <=> 5,10-Methenyltetrahydrofolate. ATP + Folinic acid + H+ <=> ADP + Orthophosphate + 5,10-Methenyltetrahydrofolate (R02301, EC 6.3.3.2). Catalysed by 5-formyltetrahydrofolate cyclo-ligase: BM28_A1724.
* Tetrahydrofolate <=> 10-Formyltetrahydrofolate. L-Methionyl-tRNA + 10-Formyltetrahydrofolate <=> Tetrahydrofolate + N-Formylmethionyl-tRNA (R03940, EC 2.1.2.9). Catalysed by methionyl-tRNA formyltransferase: BM28_B1011.
* Tetrahydrofolate <=> 5,10-Methenyltetrahydrofolate. 5'-Phosphoribosylglycinamide + 5,10-Methenyltetrahydrofolate + H2O <=> 5'-Phosphoribosyl-N-formylglycinamide + Tetrahydrofolate (R04326, EC 2.1.2.2). Catalysed by phosphoribosylglycinamide formyltransferase 1: purN.
* Folate <=> Tetrahydrofolate. Tetrahydrofolate + 2 NADP+ <=> Folate + 2 NADPH + 2 H+ (R00940, EC 1.5.1.3). Catalysed by dihydrofolate reductase: folA.
* Dihydrofolate <=> Folate. Dihydrofolate + NADP+ <=> Folate + NADPH + H+ (R02236, EC 1.5.1.3). Catalysed by dihydrofolate reductase: folA.
* Thiosulfate <=> Sulfite. Thiosulfate + Cyanide ion <=> Sulfite + Thiocyanate (R01931, EC 2.8.1.1). Catalysed by thiosulfate/3-mercaptopyruvate sulfurtransferase: BM28_A1065.
* AMP <=> Adenine. AMP + H2O <=> Adenine + D-Ribose 5-phosphate (R00182, EC 3.2.2.4). Catalysed by AMP nucleosidase: BM28_A0638.
* Adenosine <=> Adenine. Adenosine + Orthophosphate <=> Adenine + alpha-D-Ribose 1-phosphate (R01561, EC 2.4.2.1). Catalysed by purine-nucleoside/S-methyl-5'-thioadenosine phosphorylase / adenosine deaminase: BM28_A1537.
* AMP <=> Adenine. AMP + Diphosphate <=> Adenine + 5-Phospho-alpha-D-ribose 1-diphosphate (R00190, EC 2.4.2.7). Catalysed by adenine phosphoribosyltransferase: BM28_A1547.
* ATP <=> AMP. ATP + H2O <=> AMP + Diphosphate (R00087, EC 3.6.1.9). Catalysed by nucleoside triphosphate diphosphatase: mazG.
* dATP <=> dADP. dATP + Pyruvate <=> dADP + Phosphoenolpyruvate (R01138, EC 2.7.1.40). Catalysed by pyruvate kinase: BM28_A1748.
* dADP <=> dAMP. ATP + dAMP <=> ADP + dADP (R01547, EC 2.7.4.3). Catalysed by adenylate kinase: BM28_A1223.
* dAMP <=> Deoxyadenosine. dAMP + H2O <=> Deoxyadenosine + Orthophosphate (R02088, EC 3.1.3.5, 3.1.3.89). Catalysed by 5'/3'-nucleotidase: surE; 5'-nucleotidase: BM28_A0676.
* Cob(I)yrinate a,c diamide <=> Adenosyl cobyrinate a,c diamide. Cob(I)yrinate a,c diamide + ATP <=> Adenosyl cobyrinate a,c diamide + Triphosphate (R05220, EC 2.5.1.17). Catalysed by cob(I)alamin adenosyltransferase: cobO.
* 1-(5'-Phosphoribosyl)-5-amino-4-imidazolecarboxamide <=> 5-Amino-4-imidazolecarboxyamide. 1-(5'-Phosphoribosyl)-5-amino-4-imidazolecarboxamide + Diphosphate <=> 5-Amino-4-imidazolecarboxyamide + 5-Phospho-alpha-D-ribose 1-diphosphate (R04378, EC 2.4.2.7). Catalysed by adenine phosphoribosyltransferase: BM28_A1547.
* Hypoxanthine <=> Adenine. Adenine + H2O <=> Hypoxanthine + Ammonia (R01244, EC 3.5.4.2). Catalysed by adenine deaminase: BM28_B0623.
* IMP <=> Hypoxanthine. IMP + Diphosphate <=> Hypoxanthine + 5-Phospho-alpha-D-ribose 1-diphosphate (R01132, EC 2.4.2.8). Catalysed by hypoxanthine phosphoribosyltransferase: BM28_A1973.
* Dimethylallyl diphosphate <=> tRNA containing 6-isopentenyladenosine. Dimethylallyl diphosphate + tRNA adenine <=> Diphosphate + tRNA containing 6-isopentenyladenosine (R01122, EC 2.5.1.75). Catalysed by tRNA dimethylallyltransferase: miaA (BM28_A1402).
* (S)-2-Methylbutanoyl-CoA <=> [Dihydrolipoyllysine-residue (2-methylpropanoyl)transferase] S-(2-methylbutanoyl)dihydrolipoyllysine. (S)-2-Methylbutanoyl-CoA + Enzyme N6-(dihydrolipoyl)lysine <=> CoA + [Dihydrolipoyllysine-residue (2-methylpropanoyl)transferase] S-(2-methylbutanoyl)dihydrolipoyllysine (R03174, EC 2.3.1.168). Catalysed by 2-oxoisovalerate dehydrogenase E2 component (dihydrolipoyl transacylase): BM28_B0499.
* D-Fructose <=> D-Fructose 6-phosphate. ATP + D-Fructose <=> ADP + D-Fructose 6-phosphate (R00760, EC 2.7.1.4). Catalysed by fructokinase: BM28_A0123.
* D-Fructose 1-phosphate <=> Glycerone phosphate. D-Fructose 1-phosphate <=> Glycerone phosphate + D-Glyceraldehyde (R02568, EC 4.1.2.13). Catalysed by fructose-bisphosphate aldolase, class II: BM28_B0838.
* D-Mannose <=> D-Mannose 6-phosphate. Protein N(pi)-phospho-L-histidine + D-Mannose <=> Protein histidine + D-Mannose 6-phosphate (R02630, EC 2.7.1.191). Catalysed by mannose PTS system EIIA component: BM28_A2080.
* alpha-D-Glucose <=> beta-D-Glucose (R01602, EC 5.1.3.3). Catalysed by aldose 1-epimerase: BM28_A0865.
* beta-D-Glucose <=> beta-D-Glucose 6-phosphate. ATP + beta-D-Glucose <=> ADP + beta-D-Glucose 6-phosphate (R01600, EC 2.7.1.2). Catalysed by glucokinase: BM28_B1025.
* CTP <=> CMP. CTP + H2O <=> CMP + Diphosphate (R00515, EC 3.6.1.9, 3.6.1.-). Catalysed by nucleoside triphosphate diphosphatase: mazG; nucleoside triphosphate pyrophosphatase: BM28_A0283.
* CMP <=> Cytidine. CMP + H2O <=> Cytidine + Orthophosphate (R00511, EC 3.1.3.5). Catalysed by 5'/3'-nucleotidase: surE.
* D-Lysine <=> 6-Amino-2-oxohexanoate. D-Lysine + 2-Oxo acid <=> 6-Amino-2-oxohexanoate + D-Amino acid (R02851, EC 2.6.1.21). Catalysed by D-alanine transaminase: BM28_B0903.
* L-Serine <=> Dehydroalanine. L-Serine <=> Dehydroalanine + H2O (R00590, EC 4.3.1.17). Catalysed by L-serine dehydratase: sdaA.
* L-Serine <=> 5,10-Methylenetetrahydromethanopterin. L-Serine + 5,6,7,8-Tetrahydromethanopterin <=> 5,10-Methylenetetrahydromethanopterin + Glycine + H2O (R09099, EC 2.1.2.1). Catalysed by glycine hydroxymethyltransferase: glyA.
* Chitobiose <=> N-Acetyl-D-glucosamine. Chitobiose + H2O <=> 2 N-Acetyl-D-glucosamine (R00022, EC 3.2.1.52). Catalysed by beta-N-acetylhexosaminidase: BM28_A0886.
* Uroporphyrinogen I <=> Coproporphyrinogen I. Uroporphyrinogen I <=> Coproporphyrinogen I + 4 CO2 (R04972, EC 4.1.1.37). Catalysed by uroporphyrinogen decarboxylase: hemE.
* Heme <=> Heme O. Heme + H2O + trans,trans-Farnesyl diphosphate <=> Heme O + Diphosphate (R07411, EC 2.5.1.141). Catalysed by heme o synthase: ctaB (BM28_A0488).
* Hydroxyproline <=> L-1-Pyrroline-3-hydroxy-5-carboxylate. Hydroxyproline + NAD+ <=> L-1-Pyrroline-3-hydroxy-5-carboxylate + NADH + H+ (R03291, EC 1.5.1.2). Catalysed by pyrroline-5-carboxylate reductase: proC.
* Hydroxyproline <=> L-1-Pyrroline-3-hydroxy-5-carboxylate. Hydroxyproline + NADP+ <=> L-1-Pyrroline-3-hydroxy-5-carboxylate + NADPH + H+ (R03293, EC 1.5.1.2). Catalysed by pyrroline-5-carboxylate reductase: proC.
* alpha-D-Ribose 1-phosphate <=> D-Ribose 5-phosphate (R01057, EC 5.4.2.2). Catalysed by phosphoglucomutase: BM28_A0060.
* UMP <=> UTP. UTP + H2O <=> UMP + Diphosphate (R00662, EC 3.6.1.9, 3.6.1.-). Catalysed by nucleoside triphosphate diphosphatase: mazG; nucleoside triphosphate pyrophosphatase: BM28_A0283.
* UMP <=> Uridine. UMP + H2O <=> Uridine + Orthophosphate (R00963, EC 3.1.3.5). Catalysed by 5'/3'-nucleotidase: surE.
* Thiamin diphosphate <=> Thiamin triphosphate. Thiamin diphosphate + ADP <=> Thiamin triphosphate + AMP (R11319, EC 2.7.4.3). Catalysed by adenylate kinase: BM28_A1223.
* Inositol 1-phosphate <=> myo-Inositol. Inositol 1-phosphate + H2O <=> myo-Inositol + Orthophosphate (R01185, EC 3.1.3.25). Catalysed by myo-inositol-1(or 4)-monophosphatase: BM28_B0206.
* 2,4,6/3,5-Pentahydroxycyclohexanone <=> 3D-3,5/4-Trihydroxycyclohexane-1,2-dione. 2,4,6/3,5-Pentahydroxycyclohexanone <=> 3D-3,5/4-Trihydroxycyclohexane-1,2-dione + H2O (R02782, EC 4.2.1.44). Catalysed by inosose dehydratase: iolE (BM28_B0685).
* Menaquinone <=> Menaquinol. Menaquinone + H+ + NADH <=> Menaquinol + NAD+ (R02964, EC 1.6.5.2). Catalysed by NAD(P)H dehydrogenase (quinone): wrbA (BM28_A1060).
* 4-Hydroxybenzoate <=> 3,4-Dihydroxybenzoate. 4-Hydroxybenzoate + Oxygen + NADPH + H+ <=> 3,4-Dihydroxybenzoate + NADP+ + H2O (R01298, EC 1.14.13.2). Catalysed by p-hydroxybenzoate 3-monooxygenase: pobA (BM28_B0611).
* 2-Polyprenyl-6-methoxy-1,4-benzoquinone <=> 2-Polyprenyl-3-methyl-6-methoxy-1,4-benzoquinone. 2-Polyprenyl-6-methoxy-1,4-benzoquinone + S-Adenosyl-L-methionine <=> 2-Polyprenyl-3-methyl-6-methoxy-1,4-benzoquinone + S-Adenosyl-L-homocysteine (R08774). Catalysed by demethylmenaquinone methyltransferase / 2-methoxy-6-polyprenyl-1,4-benzoquinol methylase: ubiE.
* Links Ubiquinol and Ubiquinone. 2 Ubiquinol + Oxygen + 4 H+ <=> 2 Ubiquinone + 2 H2O + 4 H+ (R11325, EC 7.1.1.7). Catalysed by cytochrome bd ubiquinol oxidase subunit II: cydB (BM28_B0486).
* Links Ubiquinol and Ubiquinone. 2 Ubiquinol + Oxygen + 8 H+ <=> 2 Ubiquinone + 2 H2O + 8 H+ (R11335, EC 7.1.1.3). Catalysed by cytochrome o ubiquinol oxidase subunit II: cyoA (BM28_A0043).
* Carboxynorspermidine <=> Norspermidine. Carboxynorspermidine <=> Norspermidine + CO2 (R09082, EC 4.1.1.96). Catalysed by carboxynorspermidine decarboxylase: nspC (BM28_A0365).
* meso-2,6-Diaminoheptanedioate <=> UDP-N-acetylmuramoyl-L-alanyl-gamma-D-glutamyl-meso-2,6-diaminopimelate. ATP + UDP-N-acetylmuramoyl-L-alanyl-D-glutamate + meso-2,6-Diaminoheptanedioate <=> ADP + Orthophosphate + UDP-N-acetylmuramoyl-L-alanyl-gamma-D-glutamyl-meso-2,6-diaminopimelate (R02788, EC 6.3.2.13). Catalysed by UDP-N-acetylmuramoyl-L-alanyl-D-glutamate--2,6-diaminopimelate ligase: murE (BM28_A1449).
* UDP-N-acetylmuramoyl-L-alanyl-gamma-D-glutamyl-meso-2,6-diaminopimelate <=> UDP-N-acetylmuramoyl-L-alanyl-D-glutamyl-6-carboxy-L-lysyl-D-alanyl-D-alanine. ATP + UDP-N-acetylmuramoyl-L-alanyl-gamma-D-glutamyl-meso-2,6-diaminopimelate + D-Alanyl-D-alanine <=> ADP + Orthophosphate + UDP-N-acetylmuramoyl-L-alanyl-D-glutamyl-6-carboxy-L-lysyl-D-alanyl-D-alanine (R04617, EC 6.3.2.10). Catalysed by UDP-N-acetylmuramoyl-tripeptide--D-alanyl-D-alanine ligase: murF (BM28_A1448).
* UDP-N-acetylmuramoyl-L-alanyl-D-glutamyl-6-carboxy-L-lysyl-D-alanyl-D-alanine <=> Undecaprenyl-diphospho-N-acetylmuramoyl-L-alanyl-D-glutamyl-meso-2,6-diaminopimeloyl-D-alanyl-D-alanine. UDP-N-acetylmuramoyl-L-alanyl-D-glutamyl-6-carboxy-L-lysyl-D-alanyl-D-alanine + di-trans,poly-cis-Undecaprenyl phosphate <=> UMP + Undecaprenyl-diphospho-N-acetylmuramoyl-L-alanyl-D-glutamyl-meso-2,6-diaminopimeloyl-D-alanyl-D-alanine (R05630, EC 2.7.8.13). Catalysed by phospho-N-acetylmuramoyl-pentapeptide-transferase: mraY (BM28_A1447).
* Undecaprenyl-diphospho-N-acetylmuramoyl-L-alanyl-D-glutamyl-meso-2,6-diaminopimeloyl-D-alanyl-D-alanine <=> Undecaprenyl-diphospho-N-acetylmuramoyl-(N-acetylglucosamine)-L-alanyl-D-glutamyl-meso-2,6-diaminopimeloyl-D-alanyl-D-alanine. Undecaprenyl-diphospho-N-acetylmuramoyl-L-alanyl-D-glutamyl-meso-2,6-diaminopimeloyl-D-alanyl-D-alanine + UDP-N-acetyl-alpha-D-glucosamine <=> Undecaprenyl-diphospho-N-acetylmuramoyl-(N-acetylglucosamine)-L-alanyl-D-glutamyl-meso-2,6-diaminopimeloyl-D-alanyl-D-alanine + UDP (R05032, EC 2.4.1.227). Catalysed by UDP-N-acetylglucosamine--N-acetylmuramyl-(pentapeptide) pyrophosphoryl-undecaprenol N-acetylglucosamine transferase: murG (BM28_A1444).
* UDP-glucose <=> D-Glucose 1-phosphate. UDP-glucose + H2O <=> UMP + D-Glucose 1-phosphate (R00287, EC 3.6.1.9). Catalysed by nucleoside triphosphate diphosphatase: mazG.
* D-Glucuronolactone <=> D-Glucarate. D-Glucuronolactone + NAD+ + 2 H2O <=> D-Glucarate + NADH + H+ (R02957, EC 1.2.1.3). Catalysed by aldehyde dehydrogenase (NAD+): BM28_B0642, BM28_B0992, BM28_B1034.
* O-Succinyl-L-homoserine <=> L-Homocysteine. O-Succinyl-L-homoserine + Hydrogen sulfide <=> L-Homocysteine + Succinate (R01288, EC 2.5.1.-). Catalysed by O-succinylhomoserine sulfhydrylase: BM28_A0336.
* Indole-3-acetaldehyde <=> Indole-3-acetate. Indole-3-acetaldehyde + NAD+ + H2O <=> Indole-3-acetate + NADH + H+ (R02678, EC 1.2.1.3). Catalysed by aldehyde dehydrogenase (NAD+): BM28_B0642, BM28_B0992, BM28_B1034.
* 3-Hydroxyanthranilate <=> Cinnavalininate. 2 3-Hydroxyanthranilate + 4 Oxygen <=> Cinnavalininate + 2 Superoxide + 2 Hydrogen peroxide + 2 H+ (R02670, EC 1.11.1.6). Catalysed by catalase: BM28_B0345.
* Nicotinate D-ribonucleotide <=> Nicotinate. Nicotinate D-ribonucleotide + Diphosphate + ADP + Orthophosphate <=> Nicotinate + 5-Phospho-alpha-D-ribose 1-diphosphate + ATP + H2O + H+ (R01724, EC 6.3.4.21). Catalysed by nicotinate phosphoribosyltransferase: pncB (BM28_A0120).
* Nicotinate D-ribonucleotide <=> Deamino-NAD+. Deamino-NAD+ + H2O <=> AMP + Nicotinate D-ribonucleotide (R03004, EC 3.6.1.22, 3.6.1.9). Catalysed by NAD+ diphosphatase: BM28_A0037; nucleoside triphosphate diphosphatase: mazG.
